Path2Models BMID000000142373: Riboflavin metabolism
Organism: Zymomonas mobilis subsp. mobilis ATCC 29191
10 reactions and 8 genes.
The model assigns no subsystems; reactions are grouped by the KEGG pathway of their KEGG reaction, so a group may be only a fragment of its pathway. Arrows are two-way because the pipeline did not curate directions.

1. ATP:FMN adenylyltransferase, EC 2.7.7.2
   H(+) + ATP + flavin mononucleotide <-> diphosphate(3-) + FAD  (intracellular)
   Genes: ZZ6_0918

2. GTP 7,8-8,9-dihydrolase (diphosphate-forming), EC 3.5.4.25
   3 H2O + GTP <-> 2 H(+) + diphosphate(3-) + formate + 2,5-diamino-4-hydroxy-6-(5-phosphonatoribosylamino)pyrimidine(3-)  (intracellular)
   Genes: ZZ6_0791 or ZZ6_1419

3. 2,5-Diamino-6-hydroxy-4-(5-phosphoribosylamino)-pyrimidine 2-aminohydrolase, EC 3.5.4.26
   H(+) + H2O + 2,5-diamino-4-hydroxy-6-(5-phosphonatoribosylamino)pyrimidine(3-) <-> NH4(+) + 5-amino-6-(5-phospho-D-ribosylamino)uracil  (intracellular)
   Genes: ZZ6_0789

4. 5-amino-6-(5-phosphoribitylamino)uracil:NADP+ 1'-oxidoreductase, EC 1.1.1.193
   H(+) + 5-amino-6-(5-phospho-D-ribosylamino)uracil + NADPH <-> 5-amino-6-(5-phospho-D-ribitylamino)uracil + NADP(+)  (intracellular)
   Genes: ZZ6_0789

5. D-ribulose 5-phosphate formate-lyase (L-3,4-dihydroxybutan-2-one 4-phosphate-forming), EC 4.1.99.12
   H(+) + 1-deoxy-L-glycero-tetrulose 4-phosphate + formate <-> D-ribulose 5-phosphate(2-)  (intracellular)
   Genes: ZZ6_0791 or ZZ6_1419

6. riboflavin-5-phosphate phosphohydrolase (acid optimum), EC 3.1.3.-, 3.1.3.2
   H2O + flavin mononucleotide <-> riboflavin + phosphate  (intracellular)
   Genes: ZZ6_1075 or ZZ6_1138

7. ATP:riboflavin 5'-phosphotransferase, EC 2.7.1.26
   H(+) + flavin mononucleotide + ADP <-> riboflavin + ATP  (intracellular)
   Genes: ZZ6_0918

8. 6,7-Dimethyl-8-(1-D-ribityl)lumazine:6,7-dimethyl-8-(1-D-ribityl)lumazine 2,3-butanediyltransferase, EC 2.5.1.9
   H(+) + riboflavin + 5-amino-6-(D-ribitylamino)uracil <-> H(+) + 2 6,7-dimethyl-8-(1-D-ribityl)lumazine  (intracellular)
   Genes: ZZ6_0790

9. 5-amino-6-(D-ribitylamino)uracil butanedionetransferase, EC 2.5.1.78, 2.5.1.9
   H(+) + 6,7-dimethyl-8-(1-D-ribityl)lumazine + 2 H2O + phosphate <-> H(+) + 1-deoxy-L-glycero-tetrulose 4-phosphate + 5-amino-6-(D-ribitylamino)uracil  (intracellular)
   Genes: ZZ6_0792

10. CTP:riboflavin 5'-phosphotransferase, EC 2.7.1.161
   H(+) + CDP + flavin mononucleotide <-> riboflavin + CTP(3-)  (intracellular)
   Genes: ZZ6_0918

Genes: ZZ6_0791, ZZ6_1419, ZZ6_0918, ZZ6_1075, ZZ6_1138, ZZ6_0789, ZZ6_0792, ZZ6_0790